A KEGG organism pathway
Organism: Anabaena sp. YBS01 (Prokaryotes > Bacteria > Cyanobacteriota > Anabaena)
Genes are placed on KEGG's reference pathway by orthology. The organism may not use every step.
Only part of this genome's gene assignments is listed here.

[Reactions]
* 3-(4-Hydroxyphenyl)pyruvate => Homogentisate. 3-(4-Hydroxyphenyl)pyruvate + Oxygen <=> Homogentisate + CO2 (R02521, EC 1.13.11.27). Catalysed by 4-hydroxyphenylpyruvate dioxygenase: hppD (EH233_26690).
* Tyramine => 4-Hydroxyphenylacetaldehyde. Tyramine + H2O + Oxygen <=> 4-Hydroxyphenylacetaldehyde + Ammonia + Hydrogen peroxide (R02382, EC 1.4.3.21). Catalysed by primary-amine oxidase: EH233_11510.
* Dopamine => 3,4-Dihydroxyphenylacetaldehyde. Dopamine + H2O + Oxygen <=> 3,4-Dihydroxyphenylacetaldehyde + Ammonia + Hydrogen peroxide (R04300, EC 1.4.3.21). Catalysed by primary-amine oxidase: EH233_11510.
* 3,4-Dihydroxyphenylethyleneglycol <=> 3,4-Dihydroxymandelaldehyde. 3,4-Dihydroxyphenylethyleneglycol + NAD+ <=> 3,4-Dihydroxymandelaldehyde + NADH + H+ (R04880, EC 1.1.1.1). Catalysed by alcohol dehydrogenase, propanol-preferring: EH233_03805.

The pathway described above: Tyrosine metabolism - Anabaena sp. YBS01
KEGG pathway ann00350
Class: Metabolism > Amino acid metabolism
